One subsystem of bin78.mdl (vicru93/Community-scale-metabolic-modelling-in-AD), a genome-scale metabolic model of an organism or community that the file does not name: 10 reactions and 8 genes.
The model file names no subsystems; reactions are grouped by the subsystem or pathway that their identifiers have in BiGG, VMH, KEGG or MetaCyc, so a group may be only a fragment of its pathway.

- ATP + 6-hydroxymethyl dihydropterin => AMP + H+ + 2-Amino-4-hydroxy-6-hydroxymethyl-7-8-dihydropteridinediphosphate in the cytosol. ATP:2-amino-4-hydroxy-6-hydroxymethyl-7,8-dihydropteridine 6'-pyrophosphotransferase (EC 2.7.6.3), encoded by bin78.fa_assembly.RAST.CDS.838_mRNA and bin78.fa_assembly.RAST.CDS.838.
- ABEE + 2-Amino-4-hydroxy-6-hydroxymethyl-7-8-dihydropteridinediphosphate => PPi + H+ + Dihydropteroate in the cytosol. 2-amino-4-hydroxy-6-hydroxymethyl-7,8-dihydropteridine-diphosphate:4-aminobenzoate 2-amino-4-hydroxydihydropteridine-6-methenyltransferase (EC 2.5.1.15), encoded by (bin78.fa_assembly.RAST.CDS.837 and bin78.fa_assembly.RAST.CDS.837_mRNA) or (bin78.fa_assembly.RAST.CDS.838_mRNA and bin78.fa_assembly.RAST.CDS.838).
- ABEE + 6-hydroxymethyl dihydropterin <=> H2O + Dihydropteroate in the cytosol. 2-amino-4-hydroxy-6-hydroxymethyl-7,8-dihydropteridine:4-aminobenzoate 2-amino-4-hydroxydihydropteridine-6-methenyltransferase (EC 2.5.1.15), encoded by (bin78.fa_assembly.RAST.CDS.837 and bin78.fa_assembly.RAST.CDS.837_mRNA) or (bin78.fa_assembly.RAST.CDS.838_mRNA and bin78.fa_assembly.RAST.CDS.838).
- ATP + L-Glutamate + Dihydropteroate => ADP + Phosphate + H+ + Dihydrofolate in the cytosol. 7,8-dihydropteroate:L-glutamate ligase (ADP-forming) (EC 6.3.2.12, 6.3.2.17), encoded by bin78.fa_assembly.RAST.CDS.101.
- H2O + GTP => Formamidopyrimidine nucleoside triphosphate in the cytosol. GTP 8,9-hydrolase (EC 3.5.4.16), encoded by bin78.fa_assembly.RAST.CDS.1790.
- H2O + Formamidopyrimidine nucleoside triphosphate <=> Formate + H+ + 2,5-Diaminopyrimidine nucleoside triphosphate in the cytosol. formamidopyrimidine nucleoside triphosphate amidohydrolase (EC 3.5.4.16), encoded by bin78.fa_assembly.RAST.CDS.1790.
- 2,5-Diaminopyrimidine nucleoside triphosphate <=> 2,5-Diamino-6-(5'-triphosphoryl-3',4'-trihydroxy-2'-oxopentyl)- amino-4-oxopyrimidine in the cytosol. 2,5-Diaminopyrimidine nucleoside triphosphate mutase (EC 3.5.4.16), encoded by bin78.fa_assembly.RAST.CDS.1790.
- 2,5-Diamino-6-(5'-triphosphoryl-3',4'-trihydroxy-2'-oxopentyl)- amino-4-oxopyrimidine => H2O + 7,8-Dihydroneopterin 3'-triphosphate in the cytosol. 2-Amino-4-hydroxy-6-(erythro-1,2,3-trihydroxypropyl) dihydropteridine triphosphate hydrolase (EC 3.5.4.16), encoded by bin78.fa_assembly.RAST.CDS.1790 or bin78.fa_assembly.RAST.CDS.467.
- H2O + 7,8-Dihydroneopterin 3'-triphosphate <=> H+ + Acetaldehyde + Triphosphate + 2-amino-4-oxo-3,4,5,6,7,8-hexahydropteridine-6-carboxylate in the cytosol. 7,8-dihydroneopterin 3'-triphosphate acetaldehyde-lyase (6-carboxy-5,6,7,8-tetrahydropterin and triphosphate-forming) (EC 4.1.2.50), encoded by bin78.fa_assembly.RAST.CDS.1789.
- ATP + L-Glutamate + Tetrahydrofolate => ADP + Phosphate + H+ + THF-L-glutamate in the cytosol. Tetrahydrofolate:L-glutamate gamma-ligase (ADP-forming) (EC 6.3.2.17), encoded by bin78.fa_assembly.RAST.CDS.101.

Genes: bin78.fa_assembly.RAST.CDS.837, bin78.fa_assembly.RAST.CDS.837_mRNA, bin78.fa_assembly.RAST.CDS.838_mRNA, bin78.fa_assembly.RAST.CDS.838, bin78.fa_assembly.RAST.CDS.1790, bin78.fa_assembly.RAST.CDS.467, bin78.fa_assembly.RAST.CDS.101, bin78.fa_assembly.RAST.CDS.1789

Subsystem: Folate biosynthesis